AGORA2 Enterococcus faecium HM1072: Starch and sucrose metabolism
Organism: Enterococcus faecium HM1072
9 reactions and 13 genes.

reaction | equation | compartment | EC | gene rule | PMID
1,4-beta-D-Glucan glucohydrolase | cellobiose + H2O → 2 D-glucose | cytosol | 3.2.1.21 | SSM_RS12815 or SSM_RS12650 or SSM_RS13745 or SSM_RS18220 or SSM_RS07535 | -
beta-glucosidase (methyl-alpha-D-glucoside) | H2O + alpha-Methyl-D-glucoside ⇌ D-glucose + methanol | cytosol | 3.2.1.21 | SSM_RS12815 or SSM_RS12650 or SSM_RS13745 or SSM_RS18220 or SSM_RS07535 | -
beta-glucosidase | H2O + beta-Methylglucoside ⇌ D-glucose + methanol | cytosol | 3.2.1.21 | SSM_RS18220 or SSM_RS07535 or SSM_RS12815 or SSM_RS13745 or SSM_RS12650 | -
Maltose phosphorylase | Maltose + phosphate ⇌ beta D-Glucose 1-phosphate + D-glucose | cytosol | 2.4.1.8 | (SSM_RS08310 or SSM_RS05665) and (SSM_RS08310 or SSM_RS05665) | -
alpha,alpha-Trehalose:orthophosphate beta-D-glucosyltransferase | phosphate + Trehalose ⇌ beta D-Glucose 1-phosphate + D-glucose | cytosol | 2.4.1.64 | (SSM_RS08310 or SSM_RS05665) and (SSM_RS05665 or SSM_RS08310) | -
Alpha-Glucosidase | H2O + Maltose → 2 D-glucose | cytosol | 3.2.1.20 | SSM_RS15345 | -
maltose-6-phosphate hydrolase | H2O + Maltose 6-phosphate → D-Glucose 6-phosphate + D-glucose | cytosol | 3.2.1.122 | SSM_RS13450 or SSM_RS19250 or SSM_RS20275 | -
maltose O-acetyltransferase | Acetyl-CoA + Maltose ⇌ Acetyl-maltose + CoA | cytosol | 2.3.1.79 | SSM_RS04825 | -
trehalose-6-phosphate hydrolase | H2O + alpha,alpha-Trehalose 6-phosphate → D-Glucose 6-phosphate + D-glucose | cytosol | 3.2.1.93 | SSM_RS05470 | -

Genes: SSM_RS12815, SSM_RS12650, SSM_RS13745, SSM_RS18220, SSM_RS07535, SSM_RS15345, SSM_RS13450, SSM_RS19250, SSM_RS20275, SSM_RS04825, SSM_RS08310, SSM_RS05665, SSM_RS05470